One subsystem of iCHO2441 (HamedRst/GEM-engine), a genome-scale metabolic model of an organism or community that the file does not name: 4 reactions and 3 genes.
The model file names no subsystems; reactions are grouped by the subsystem or pathway that their identifiers have in BiGG, VMH, KEGG or MetaCyc, so a group may be only a fragment of its pathway.

- O2 + Pyridoxine 5'-phosphate → Hydrogen peroxide + Pyridoxal 5'-phosphate in the cytosol. pyridoxine 5'-phosphate oxidase, encoded by 100753308.
- O2 + H2O + Pyridoxamine 5'-phosphate → Ammonium + Hydrogen peroxide + Pyridoxal 5'-phosphate in the cytosol. pyridoxamine 5'-phosphate oxidase, encoded by 100753308.
- O2 + Pyridoxine → Hydrogen peroxide + Pyridoxal in the cytosol. pyridoxine oxidase (EC 1.1.3.12, 1.4.3.5), encoded by 100753308.
- O2 + H2O + Pyridoxal → Hydrogen peroxide + 4-pyridoxic acid in the cytosol. pyridoxal dehydrogenase (EC 1.2.3.8), encoded by 100765484 or 100765774.

Subsystem: Vitamin B6 metabolism